# Cardiolipin Biosynthesis CL(16:1(9Z)/18:1(11Z)/18:1(11Z)/18:1(11Z)) (SMP0069096, PW070109)

Organism: Mus musculus
Category: Metabolic

## Summary
Cardiolipin (CL) is an important component of the inner mitochondrial membrane where it constitutes about 20% of the total lipid composition. It is essential for the optimal function of numerous enzymes that are involved in mitochondrial energy metabolism (Wikipedia). Cardiolipin biosynthesis occurs mainly in the mitochondria, but there also exists an alternative synthesis route for CDP-diacylglycerol that takes place in the endoplasmic reticulum. This second route may supplement this pathway. All membrane-localized enzymes are coloured dark green in the image. First, dihydroxyacetone phosphate (or glycerone phosphate) from glycolysis is used by the cytosolic enzyme glycerol-3-phosphate dehydrogenase [NAD(+)] to synthesize sn-glycerol 3-phosphate. Second, the mitochondrial outer membrane enzyme glycerol-3-phosphate acyltransferase esterifies an acyl-group to the sn-1 position of sn-glycerol 3-phosphate to form 1-acyl-sn-glycerol 3-phosphate (lysophosphatidic acid or LPA). Third, the enzyme 1-acyl-sn-glycerol-3-phosphate acyltransferase converts LPA into phosphatidic acid (PA or 1,2-diacyl-sn-glycerol 3-phosphate) by esterifying an acyl-group to the sn-2 position of the glycerol backbone. PA is then transferred to the inner mitochondrial membrane to continue cardiolipin synthesis. Fourth, magnesium-dependent phosphatidate cytidylyltransferase catalyzes the conversion of PA into CDP-diacylglycerol. Fifth, CDP-diacylglycerol--glycerol-3-phosphate 3-phosphatidyltransferase synthesizes phosphatidylglycerophosphate (PGP). Sixth, phosphatidylglycerophosphatase and protein-tyrosine phosphatase dephosphorylates PGP to form phosphatidylglycerol (PG). Last, cardiolipin synthase catalyzes the synthesis of cardiolipin by transferring a phosphatidyl group from a second CDP-diacylglycerol to PG. It requires a divalent metal cation cofactor.

## Proteins
Glycerol-3-phosphate acyltransferase 1, mitochondrial (Gpam, Q61586); Phosphatidylglycerophosphatase and protein-tyrosine phosphatase 1 (Ptpmt1, Q66GT5); CDP-diacylglycerol--glycerol-3-phosphate 3-phosphatidyltransferase, mitochondrial (Pgs1, Q8BHF7); Phosphatidate cytidylyltransferase 2 (Cds2, Q99L43); 1-acyl-sn-glycerol-3-phosphate acyltransferase epsilon (Agpat5, Q9D1E8); Cardiolipin synthase (CMP-forming) (Crls1, Q80ZM8); Glycerol-3-phosphate dehydrogenase [NAD(+)], cytoplasmic (Gpd1, P13707)

## Metabolites
CDP-DG(16:1(9Z)/18:1(11Z)); CDP-DG(18:1(11Z)/18:1(11Z)); CL(16:1(9Z)/18:1(11Z)/18:1(11Z)/18:1(11Z)); Coenzyme A; Cytidine monophosphate; Cytidine triphosphate; Dihydroxyacetone phosphate; Glycerol 3-phosphate; Hydrogen Ion; LPA(16:1(9Z)/0:0); NAD; NADH; PA(16:1(9Z)/18:1(11Z)); PG(16:1(9Z)/18:1(11Z)); PGP(16:1(9Z)/18:1(11Z)); Palmitoleyl-CoA; Phosphate; Pyrophosphate; Water; cis-Vaccenoyl-CoA

## Steps
1. NADH + Dihydroxyacetone phosphate + Hydrogen Ion => NAD + Glycerol 3-phosphate; enzyme: Glycerol-3-phosphate dehydrogenase [NAD(+)], cytoplasmic (Gpd1)
2. Palmitoleyl-CoA + Glycerol 3-phosphate => Coenzyme A + LPA(16:1(9Z)/0:0); enzyme: Glycerol-3-phosphate acyltransferase 1, mitochondrial (Gpam)
3. LPA(16:1(9Z)/0:0) + cis-Vaccenoyl-CoA => Coenzyme A + PA(16:1(9Z)/18:1(11Z)); enzyme: 1-acyl-sn-glycerol-3-phosphate acyltransferase epsilon (Agpat5)
4. Transport: PA(16:1(9Z)/18:1(11Z)) [Mitochondrial Outer Membrane] => PA(16:1(9Z)/18:1(11Z)) [Mitochondrial Inner Membrane]
5. PA(16:1(9Z)/18:1(11Z)) + Cytidine triphosphate => CDP-DG(16:1(9Z)/18:1(11Z)) + Pyrophosphate; enzyme: Phosphatidate cytidylyltransferase 2 (Cds2); EC 2.7.7.41
6. CDP-DG(16:1(9Z)/18:1(11Z)) + Glycerol 3-phosphate => Cytidine monophosphate + PGP(16:1(9Z)/18:1(11Z)); enzyme: CDP-diacylglycerol--glycerol-3-phosphate 3-phosphatidyltransferase, mitochondrial (Pgs1); EC 2.7.8.5
7. Water + PGP(16:1(9Z)/18:1(11Z)) => PG(16:1(9Z)/18:1(11Z)) + Phosphate; enzyme: Phosphatidylglycerophosphatase and protein-tyrosine phosphatase 1 (Ptpmt1)
8. PG(16:1(9Z)/18:1(11Z)) + CDP-DG(18:1(11Z)/18:1(11Z)) => Cytidine monophosphate + CL(16:1(9Z)/18:1(11Z)/18:1(11Z)/18:1(11Z)); enzyme: Cardiolipin synthase (CMP-forming) (Crls1)

## Linked pathways
Glycolysis via Dihydroxyacetone phosphate